Path2Models BMID000000140794: Aminoacyl-tRNA biosynthesis
Organism: Thermotoga naphthophila (strain ATCC BAA-489 / DSM 13996 / JCM 10882 / RKU-10)
26 reactions and 50 genes.
The model assigns no subsystems; reactions are grouped by the KEGG pathway of their KEGG reaction, so a group may be only a fragment of its pathway. Arrows are two-way because the pipeline did not curate directions.

- (6S)-5,6,7,8-tetrahydrofolate + N-formylmethionyl-tRNA(fMet) <=> 10-formyltetrahydrofolate(2-) + Met-tRNA(Met) in the intracellular. 10-Formyltetrahydrofolate:L-methionyl-tRNA N-formyltransferase (EC 2.1.2.9), encoded by Tnap_0308.
- H(+) + diphosphate(3-) + AMP + Met-tRNA(Met) <=> ATP + L-methionine zwitterion + tRNA(Met) in the intracellular. L-Methionine:tRNAMet ligase (AMP-forming) (EC 6.1.1.10), encoded by Tnap_1682 or MetaCyc_GC5O_1733_MONOMER.
- H(+) + ATP + L-cysteine zwitterion + tRNA(Cys) <=> diphosphate(3-) + AMP + L-cysteinyl-tRNA(Cys) in the intracellular. L-Cysteine:tRNA(Cys) ligase (AMP-forming) (EC 6.1.1.16), encoded by Tnap_0517 or MetaCyc_GC5O_531_MONOMER.
- ATP + L-glutamate + tRNA(Glu) <=> diphosphate(3-) + AMP + L-glutamyl-tRNA(Glu) in the intracellular. L-glutamate:tRNA(Glu) ligase (AMP-forming) (EC 6.1.1.17, 6.1.1.24), encoded by Tnap_0632 or Tnap_1452 or MetaCyc_GC5O_648_MONOMER or MetaCyc_GC5O_1498_MONOMER.
- H2O + ATP + L-glutamine zwitterion + L-glutamyl-tRNA(Glu) <=> 2 H(+) + ADP + L-glutamate + Gln-tRNA(Gln) + phosphate in the intracellular. Glu-tRNA(Gln):L-glutamine amido-ligase(ADP-forming) (EC 6.3.5.7), encoded by Tnap_0882 or Tnap_1521 or Tnap_1522 or MetaCyc_GC5O_912_MONOMER or MetaCyc_GC5O_1569_MONOMER or MetaCyc_GC5O_1570_MONOMER.
- H(+) + diphosphate(3-) + AMP + Gln-tRNA(Gln) <=> ATP + L-glutamine zwitterion + tRNA(Gln) in the intracellular. L-Glutamine:tRNA(Gln) ligase (AMP-forming) (EC 6.1.1.18), no gene assigned.
- H2O + ATP + L-glutamine zwitterion + L-aspartyl-tRNA(Asn) <=> 2 H(+) + ADP + L-glutamate + Asn-tRNA(Asn) + phosphate in the intracellular. Asp-tRNA(Asn):L-glutamine amido-ligase (ADP-forming) (EC 6.3.5.6), encoded by Tnap_0882 or Tnap_1521 or Tnap_1522 or MetaCyc_GC5O_912_MONOMER or MetaCyc_GC5O_1569_MONOMER or MetaCyc_GC5O_1570_MONOMER.
- H(+) + diphosphate(3-) + AMP + Asn-tRNA(Asn) <=> L-asparagine zwitterion + ATP + tRNA(Asn) in the intracellular. L-Asparagine:tRNA(Asn) ligase (AMP-forming) (EC 6.1.1.22), no gene assigned.
- ATP + L-aspartate(1-) + tRNA(Asn) <=> diphosphate(3-) + AMP + L-aspartyl-tRNA(Asn) in the intracellular. L-Aspartate:tRNAAsp ligase (AMP-forming) (EC 6.1.1.-, 6.1.1.23), no gene assigned.
- ATP + L-aspartate(1-) + tRNA(Asp) <=> diphosphate(3-) + AMP + L-aspartyl-tRNA(Asn) in the intracellular. L-Aspartate:tRNA(Asp) ligase (AMP-forming) (EC 6.1.1.12, 6.1.1.23), encoded by Tnap_1371 or MetaCyc_GC5O_1412_MONOMER.
- H(+) + diphosphate(3-) + AMP + L-isoleucyl-tRNA(Ile) <=> L-isoleucine zwitterion + ATP + tRNA(Ile) in the intracellular. L-Isoleucine:tRNA(Ile) ligase (AMP-forming) (EC 6.1.1.5), encoded by Tnap_1442 or MetaCyc_GC5O_1488_MONOMER.
- H(+) + diphosphate(3-) + AMP + L-histidyl-tRNA(His) <=> L-histidine zwitterion + ATP + tRNA(His) in the intracellular. L-Histidine:tRNA(His) ligase (AMP-forming) (EC 6.1.1.21), encoded by Tnap_1676 or Tnap_1721 or MetaCyc_GC5O_1727_MONOMER.
- H(+) + diphosphate(3-) + AMP + L-phenylalanyl-tRNA(Phe) <=> ATP + tRNA(Phe) + L-phenylalanine in the intracellular. L-Phenylalanine:tRNA(Ala) ligase (AMP-forming) (EC 6.1.1.20), encoded by Tnap_0105 or Tnap_0106 or MetaCyc_GC5O_106_MONOMER or MetaCyc_GC5O_107_MONOMER.
- 2 H(+) + diphosphate(3-) + AMP + Arg-tRNA(Arg) <=> ATP + L-argininium(1+) + tRNA(Arg) in the intracellular. L-Arginine:tRNA(Arg) ligase (AMP-forming) (EC 6.1.1.19), encoded by Tnap_1673 or MetaCyc_GC5O_1724_MONOMER.
- H(+) + diphosphate(3-) + AMP + glycyl-tRNA(Gly) <=> glycine + ATP + tRNA(Gly) in the intracellular. glycine:tRNA(Gly) ligase (AMP-forming) (EC 6.1.1.14), encoded by Tnap_0846 or Tnap_0847 or MetaCyc_GC5O_876_MONOMER or MetaCyc_GC5O_877_MONOMER.
- H(+) + diphosphate(3-) + AMP + L-seryl-tRNA(Ser) <=> ATP + L-serine + tRNA(Ser) in the intracellular. L-Serine:tRNA(Ser) ligase (AMP-forming) (EC 6.1.1.11), encoded by Tnap_1424 or MetaCyc_GC5O_1468_MONOMER.
- H(+) + ATP + L-serine + tRNA(Sec) <=> diphosphate(3-) + AMP + L-seryl-tRNA(Sec) in the intracellular. L-serine:tRNASec ligase (AMP-forming) (EC 6.1.1.11), encoded by Tnap_1424 or MetaCyc_GC5O_1468_MONOMER.
- H(+) + diphosphate(3-) + AMP + L-valyl-tRNA(Val) <=> L-valine zwitterion + ATP + tRNA(Val) in the intracellular. L-Valine:tRNAVal ligase (AMP-forming) (EC 6.1.1.9), encoded by Tnap_1010 or MetaCyc_GC5O_1041_MONOMER.
- H(+) + diphosphate(3-) + AMP + Ala-tRNA(Ala) <=> ATP + L-alanine zwitterion + tRNA(Ala) in the intracellular. L-Alanine:tRNA(Ala) ligase (AMP-forming) (EC 6.1.1.7), encoded by Tnap_1407 or MetaCyc_GC5O_1449_MONOMER.
- H(+) + ATP + L-lysinium(1+) + MNXM95609 <=> diphosphate(3-) + AMP + L-lysyl-tRNA(Lys) in the intracellular. L-Lysine:tRNALys ligase (AMP-forming) (EC 6.1.1.6), encoded by Tnap_1101 or MetaCyc_GC5O_1135_MONOMER.
- H(+) + diphosphate(3-) + AMP + Leu-tRNA(Leu) <=> L-leucine zwitterion + ATP + tRNA(Leu) in the intracellular. L-Leucine:tRNA(Leu) ligase (AMP-forming) (EC 6.1.1.4), encoded by Tnap_0798 or MetaCyc_GC5O_815_MONOMER.
- H(+) + diphosphate(3-) + AMP + L-threonyl-tRNA(Thr) <=> L-threonine zwitterion + ATP + tRNA(Thr) in the intracellular. L-Threonine:tRNA(Thr) ligase (AMP-forming) (EC 6.1.1.3), encoded by Tnap_0538 or MetaCyc_GC5O_553_MONOMER.
- H(+) + diphosphate(3-) + AMP + L-tryptophyl-tRNA(Trp) <=> ATP + tRNA(Trp) + L-tryptophan zwitterion in the intracellular. L-Tryptophan -tRNA(Trp) ligase (AMP-forming) (EC 6.1.1.2), encoded by Tnap_0274 or MetaCyc_GC5O_286_MONOMER.
- H(+) + diphosphate(3-) + AMP + L-tyrosyl-tRNA(Tyr) <=> ATP + L-tyrosine zwitterion + tRNA(Tyr) in the intracellular. L-Tyrosine:tRNA(Tyr) ligase (AMP-forming) (EC 6.1.1.1), encoded by Tnap_0260 or MetaCyc_GC5O_269_MONOMER.
- H(+) + diphosphate(3-) + AMP + L-prolyl-tRNA(Pro) <=> L-proline + ATP + tRNA(Pro) in the intracellular. L-proline:tRNA(Pro) ligase (AMP-forming) (EC 6.1.1.15), encoded by Tnap_0294 or MetaCyc_GC5O_307_MONOMER.
- H(+) + ATP + tRNA(Gln) + L-glutamate <=> diphosphate(3-) + AMP + L-glutamyl-tRNA(Glu) in the intracellular. L-Glutamate:tRNA(Gln) ligase (AMP-forming) (EC 6.1.1.24), encoded by Tnap_1452 or MetaCyc_GC5O_1498_MONOMER.